153 (SBRG/bigg_models): Citric Acid Cycle
Organism: an organism or community that the file does not name
14 reactions and 21 genes.

1. Fumarate reductase, EC 1.3.99.1
   2-Demethylmenaquinol 8 + Fumarate → Succinate + 2-Demethylmenaquinone 8  (cytosol)
   Genes: ETEC_4500 and ETEC_4501 and ETEC_4502 and ETEC_4503

2. Succinyl-CoA synthetase (ADP-forming), EC 6.2.1.5
   CoA + Succinate + ATP ⇌ Succinyl-CoA + Phosphate + ADP  (cytosol)
   Genes: ETEC_0738 and ETEC_0739

3. Fumarase, EC 4.2.1.2
   H2O + Fumarate ⇌ L-Malate  (cytosol)
   Genes: ETEC_1646 or ETEC_1646 or ETEC_1645

4. Malate dehydrogenase, EC 1.1.1.299, 1.1.1.37
   NAD+ + L-Malate ⇌ H+ + Oxaloacetate + NADH  (cytosol)
   Genes: ETEC_3497

5. Citrate synthase, EC 2.3.3.1, 2.3.3.16, 2.3.3.3
   Acetyl-CoA + Oxaloacetate + H2O → CoA + H+ + Citrate  (cytosol)
   Genes: ETEC_0731

6. Aconitase (half-reaction A, Citrate hydro-lyase), EC 4.2.1.3
   Citrate ⇌ cis-Aconitate + H2O  (cytosol)
   Genes: ETEC_0114 or ETEC_1380

7. Aconitase (half-reaction B, Isocitrate hydro-lyase), EC 4.2.1.3
   cis-Aconitate + H2O ⇌ Isocitrate  (cytosol)
   Genes: ETEC_0114 or ETEC_1380

8. Isocitrate dehydrogenase (NADP), EC 1.1.1.42
   NADP+ + Isocitrate ⇌ CO2 + NADPH + 2-Oxoglutarate  (cytosol)
   Genes: ETEC_1260

9. 2-Oxogluterate dehydrogenase, EC 1.2.1.52, 1.2.4.2, 1.8.1.4
   NAD+ + CoA + 2-Oxoglutarate → CO2 + NADH + Succinyl-CoA  (cytosol)
   Genes: ETEC_0112 and ETEC_0736 and ETEC_0737

10. Citrate lyase, EC 4.1.3.6
   Citrate → Acetate + Oxaloacetate  (cytosol)
   Genes: (ETEC_0644 and ETEC_0645 and citD) and ETEC_0643

11. Malate oxidase, EC 1.1.5.4
   L-Malate + O2 ⇌ Hydrogen peroxide + Oxaloacetate  (cytosol)

12. Malate dehydrogenase (ubiquinone 8 as acceptor)
   Ubiquinone-8 + L-Malate → Ubiquinol-8 + Oxaloacetate  (cytosol)
   Genes: ETEC_2344

13. Malate dehydrogenase (menaquinone 8 as acceptor)
   Menaquinone 8 + L-Malate → Oxaloacetate + Menaquinol 8  (cytosol)
   Genes: ETEC_2344

14. Fumarate reductase
   Fumarate + Menaquinol 8 → Menaquinone 8 + Succinate  (cytosol)
   Genes: ETEC_4500 and ETEC_4501 and ETEC_4502 and ETEC_4503